A KEGG organism pathway
Organism: Streptomyces roseicoloratus (Prokaryotes > Bacteria > Actinomycetota > Streptomyces) (part 3 of 7)
Genes are placed on KEGG's reference pathway by orthology. The organism may not use every step.

Reaction sequence 43 (genes listed for only part of it)
4) 4-(Cytidine 5'-diphospho)-2-C-methyl-D-erythritol <=> 2-Phospho-4-(cytidine 5'-diphospho)-2-C-methyl-D-erythritol. 4-(Cytidine 5'-diphospho)-2-C-methyl-D-erythritol + ATP <=> 2-Phospho-4-(cytidine 5'-diphospho)-2-C-methyl-D-erythritol + ADP (R05634, EC 2.7.1.148). Catalysed by 4-diphosphocytidyl-2-C-methyl-D-erythritol kinase: RGF97_19800.
5) 2-Phospho-4-(cytidine 5'-diphospho)-2-C-methyl-D-erythritol <=> 2-C-Methyl-D-erythritol 2,4-cyclodiphosphate. Reaction R05637. No gene is listed for this step.
6) 2-C-Methyl-D-erythritol 2,4-cyclodiphosphate <=> 1-Hydroxy-2-methyl-2-butenyl 4-diphosphate. 2-C-Methyl-D-erythritol 2,4-cyclodiphosphate + 2 Reduced ferredoxin <=> 1-Hydroxy-2-methyl-2-butenyl 4-diphosphate + H2O + 2 Oxidized ferredoxin (R08689, EC 1.17.7.1). Catalysed by (E)-4-hydroxy-3-methylbut-2-enyl-diphosphate synthase: ispG (RGF97_07900). Alternatively: 1-Hydroxy-2-methyl-2-butenyl 4-diphosphate + H2O + Oxidized flavodoxin <=> 2-C-Methyl-D-erythritol 2,4-cyclodiphosphate + Reduced flavodoxin (R10859, EC 1.17.7.3). Catalysed by (E)-4-hydroxy-3-methylbut-2-enyl-diphosphate synthase: ispG.
7) 1-Hydroxy-2-methyl-2-butenyl 4-diphosphate <=> Isopentenyl diphosphate. 1-Hydroxy-2-methyl-2-butenyl 4-diphosphate + 2 Reduced ferredoxin + 2 H+ <=> Isopentenyl diphosphate + 2 Oxidized ferredoxin + H2O (R05884, EC 1.17.7.4). Catalysed by 4-hydroxy-3-methylbut-2-en-1-yl diphosphate reductase: RGF97_10880.
8) Isopentenyl diphosphate <=> Dimethylallyl diphosphate (R01123, EC 5.3.3.2). Catalysed by isopentenyl-diphosphate Delta-isomerase: idi (RGF97_03650).

Reaction sequence 44 (genes listed for only part of it)
1) Oxaloacetate + Acetyl-CoA <=> Citrate. Reaction R00351 (RGF97_13850, RGF97_21805), as in step 1 of reaction sequence 4.
2) Citrate <=> cis-Aconitate. Reaction R01325 (acnA), as in step 2 of reaction sequence 4.
3) cis-Aconitate <=> Isocitrate. Reaction R01900 (acnA), as in step 2 of reaction sequence 4.
4) Isocitrate <=> Oxalosuccinate. Reaction R01899 (RGF97_31195), as in step 3 of reaction sequence 4.
5) Oxalosuccinate <=> 2-Oxoglutarate. Reaction R00268 (RGF97_31195), as in step 3 of reaction sequence 4.
6) 2-Oxoglutarate <=> L-Glutamate. L-Glutamate + NADP+ + H2O <=> 2-Oxoglutarate + Ammonia + NADPH + H+ (R00248, EC 1.4.1.13, 1.4.1.3). Catalysed by glutamate dehydrogenase (NAD(P)+): RGF97_02020; glutamate synthase (NADPH) large chain: gltB (RGF97_25910); glutamate synthase (NADPH) small chain: RGF97_25915.
7) L-Glutamate <=> L-threo-3-Methylaspartate. L-threo-3-Methylaspartate <=> L-Glutamate (R00262, EC 5.4.99.1). Catalysed by methylaspartate mutase sigma subunit: RGF97_05160, RGF97_32530; methylaspartate mutase epsilon subunit: RGF97_05155.
8) L-threo-3-Methylaspartate <=> Mesaconate. Reaction R03696. No gene is listed for this step.
9) Mesaconate <=> 2-Methylfumaryl-CoA. Reaction R10904. No gene is listed for this step.
10) 2-Methylfumaryl-CoA <=> L-erythro-3-Methylmalyl-CoA. Reaction R05076. No gene is listed for this step.
11) L-erythro-3-Methylmalyl-CoA <=> Glyoxylate. Reaction R00934. No gene is listed for this step.
12) Glyoxylate + Acetyl-CoA <=> L-Malyl-CoA. Reaction R00473. No gene is listed for this step.
13) L-Malyl-CoA <=> (S)-Malate. Reaction R10612. No gene is listed for this step.
14) (S)-Malate <=> Oxaloacetate. Reaction R00342 (RGF97_12025), as in step 2 of reaction sequence 30.

Reaction sequence 45 (genes listed for only part of it)
1) L-Aspartate <=> 4-Phospho-L-aspartate. Reaction R00480. No gene is listed for this step.
2) 4-Phospho-L-aspartate <=> L-Aspartate 4-semialdehyde. Reaction R02291 (RGF97_17655), as in step 2 of reaction sequence 42.
3) L-Aspartate 4-semialdehyde <=> L-Homoserine. L-Homoserine + NAD+ <=> L-Aspartate 4-semialdehyde + NADH + H+ (R01773, EC 1.1.1.3). Catalysed by homoserine dehydrogenase: RGF97_09485. Alternatively: L-Homoserine + NADP+ <=> L-Aspartate 4-semialdehyde + NADPH + H+ (R01775, EC 1.1.1.3). Catalysed by homoserine dehydrogenase: RGF97_09485.
4) L-Homoserine <=> O-Succinyl-L-homoserine. Reaction R01777. No gene is listed for this step.
5) O-Succinyl-L-homoserine <=> L-Cystathionine. O-Succinyl-L-homoserine + L-Cysteine <=> L-Cystathionine + Succinate (R03260, EC 2.5.1.48). Catalysed by cystathionine gamma-synthase: RGF97_11485.
6) From the product of step 3: L-Homoserine <=> O-Phospho-L-homoserine. ATP + L-Homoserine <=> ADP + O-Phospho-L-homoserine (R01771, EC 2.7.1.39). Catalysed by homoserine kinase: thrB (RGF97_09475).
7) O-Phospho-L-homoserine <=> L-Cystathionine. Reaction R13363. No gene is listed for this step.
8) L-Cystathionine <=> L-Homocysteine. L-Cystathionine + H2O <=> L-Homocysteine + Ammonia + Pyruvate (R01286, EC 4.4.1.13). Catalysed by cysteine-S-conjugate beta-lyase: RGF97_17500.
9) L-Homocysteine <=> L-Methionine. 5-Methyltetrahydrofolate + L-Homocysteine <=> Tetrahydrofolate + L-Methionine (R00946, EC 2.1.1.13). Catalysed by 5-methyltetrahydrofolate--homocysteine methyltransferase: metH (RGF97_06440), metH (RGF97_14230), metH (RGF97_27765).

Reaction sequence 46 (genes listed for only part of it)
1) L-Glutamyl-tRNA(Glu) <=> (S)-4-Amino-5-oxopentanoate. Reaction R04109 (RGF97_18850), as in step 2 of reaction sequence 38.
2) (S)-4-Amino-5-oxopentanoate <=> 5-Aminolevulinate. Reaction R02272 (RGF97_06785), as in step 3 of reaction sequence 38.
3) 5-Aminolevulinate <=> Porphobilinogen. Reaction R00036 (hemB), as in step 4 of reaction sequence 38.
4) Porphobilinogen <=> Hydroxymethylbilane. Reaction R00084. No gene is listed for this step.
5) Hydroxymethylbilane <=> Uroporphyrinogen III. Reaction R03165 (RGF97_20750), as in step 6 of reaction sequence 38.
6) Uroporphyrinogen III <=> Precorrin 2. 2 S-Adenosyl-L-methionine + Uroporphyrinogen III <=> 2 S-Adenosyl-L-homocysteine + Precorrin 2 (R03194, EC 2.1.1.107). Catalysed by uroporphyrin-III C-methyltransferase / precorrin-2 dehydrogenase / sirohydrochlorin ferrochelatase: cobA (RGF97_28275).
7) Precorrin 2 <=> Sirohydrochlorin. Precorrin 2 + NAD+ <=> Sirohydrochlorin + NADH + H+ (R03947, EC 1.3.1.76). Catalysed by uroporphyrin-III C-methyltransferase / precorrin-2 dehydrogenase / sirohydrochlorin ferrochelatase: cobA.
8) Sirohydrochlorin <=> Siroheme. Siroheme + 2 H+ <=> Fe2+ + Sirohydrochlorin (R02864, EC 4.99.1.4). Catalysed by uroporphyrin-III C-methyltransferase / precorrin-2 dehydrogenase / sirohydrochlorin ferrochelatase: cobA.

Reaction sequence 47 (genes listed for only part of it)
1) Phenylacetic acid <=> Phenylacetyl-CoA. ATP + Phenylacetic acid + CoA <=> AMP + Diphosphate + Phenylacetyl-CoA (R02539, EC 6.2.1.30). Catalysed by phenylacetate-CoA ligase: RGF97_31835.
2) Phenylacetyl-CoA <=> 2-(1,2-Epoxy-1,2-dihydrophenyl)acetyl-CoA. Phenylacetyl-CoA + Oxygen + NADPH + H+ <=> 2-(1,2-Epoxy-1,2-dihydrophenyl)acetyl-CoA + H2O + NADP+ (R09838, EC 1.14.13.149). Catalysed by ring-1,2-phenylacetyl-CoA epoxidase subunit PaaA: paaA (RGF97_16530); ring-1,2-phenylacetyl-CoA epoxidase subunit PaaB: paaB (RGF97_16525); ring-1,2-phenylacetyl-CoA epoxidase subunit PaaC: paaC (RGF97_16520); ring-1,2-phenylacetyl-CoA epoxidase subunit PaaD: paaD (RGF97_16515).
3) 2-(1,2-Epoxy-1,2-dihydrophenyl)acetyl-CoA <=> 2-Oxepin-2(3H)-ylideneacetyl-CoA (R09837, EC 5.3.3.18). Catalysed by 2-(1,2-epoxy-1,2-dihydrophenyl)acetyl-CoA isomerase: RGF97_13405.
4) 2-Oxepin-2(3H)-ylideneacetyl-CoA <=> 3-Oxo-5,6-dehydrosuberyl-CoA semialdehyde. Reaction R09836. No gene is listed for this step.
5) 3-Oxo-5,6-dehydrosuberyl-CoA semialdehyde <=> 3-Oxo-5,6-dehydrosuberyl-CoA. Reaction R09820. No gene is listed for this step.
6) 3-Oxo-5,6-dehydrosuberyl-CoA <=> 5-Carboxy-2-pentenoyl-CoA. 3-Oxo-5,6-dehydrosuberyl-CoA + CoA <=> 5-Carboxy-2-pentenoyl-CoA + Acetyl-CoA (R09839, EC 2.3.1.223). Catalysed by 2-(1,2-epoxy-1,2-dihydrophenyl)acetyl-CoA isomerase: RGF97_13405.
7) 5-Carboxy-2-pentenoyl-CoA <=> (3S)-3-Hydroxyadipyl-CoA. 5-Carboxy-2-pentenoyl-CoA + H2O <=> (3S)-3-Hydroxyadipyl-CoA (R06942, EC 4.2.1.17). Catalysed by enoyl-CoA hydratase: RGF97_08985; 3-hydroxyacyl-CoA dehydrogenase / enoyl-CoA hydratase / 3-hydroxybutyryl-CoA epimerase: RGF97_03795.
8) (3S)-3-Hydroxyadipyl-CoA <=> 3-Oxoadipyl-CoA. (3S)-3-Hydroxyadipyl-CoA + NAD+ <=> 3-Oxoadipyl-CoA + NADH + H+ (R06941, EC 1.1.1.157, 1.1.1.35). Catalysed by 3-hydroxybutyryl-CoA dehydrogenase: RGF97_04300, RGF97_09330, RGF97_16555, RGF97_28095; 3-hydroxyacyl-CoA dehydrogenase / enoyl-CoA hydratase / 3-hydroxybutyryl-CoA epimerase: RGF97_03795.
9) 3-Oxoadipyl-CoA <=> Succinyl-CoA. Succinyl-CoA + Acetyl-CoA <=> CoA + 3-Oxoadipyl-CoA (R00829, EC 2.3.1.16). Catalysed by acetyl-CoA acyltransferase: RGF97_05825, RGF97_24085, RGF97_24260, RGF97_29495.

Reaction sequence 48 (genes listed for only part of it)
1) L-Glutamyl-tRNA(Glu) <=> (S)-4-Amino-5-oxopentanoate. Reaction R04109 (RGF97_18850), as in step 2 of reaction sequence 38.
2) (S)-4-Amino-5-oxopentanoate <=> 5-Aminolevulinate. Reaction R02272 (RGF97_06785), as in step 3 of reaction sequence 38.
3) 5-Aminolevulinate <=> Porphobilinogen. Reaction R00036 (hemB), as in step 4 of reaction sequence 38.
4) Porphobilinogen <=> Hydroxymethylbilane. Reaction R00084. No gene is listed for this step.
5) Hydroxymethylbilane <=> Uroporphyrinogen III. Reaction R03165 (RGF97_20750), as in step 6 of reaction sequence 38.
6) Uroporphyrinogen III <=> Coproporphyrinogen III. Reaction R03197 (hemE), as in step 7 of reaction sequence 38.
7) Coproporphyrinogen III <=> Coproporphyrin III. Coproporphyrinogen III + 3 Oxygen <=> Coproporphyrin III + 3 Hydrogen peroxide (R04178, EC 1.3.3.15). Catalysed by protoporphyrinogen/coproporphyrinogen III oxidase: hemG.
8) Coproporphyrin III <=> Fe-coproporphyrin III. Reaction R11329. No gene is listed for this step.
9) Fe-coproporphyrin III <=> Heme. Fe-coproporphyrin III + 2 Hydrogen peroxide <=> Heme + 2 CO2 + 4 H2O (R11522, EC 1.3.98.5). Catalysed by hydrogen peroxide-dependent heme synthase: RGF97_05785.

Reaction sequence 49 (genes listed for only part of it)
1) Uroporphyrinogen III <=> Precorrin 2. Reaction R03194 (cobA), as in step 6 of reaction sequence 46.
2) Precorrin 2 <=> Precorrin 3A. S-Adenosyl-L-methionine + Precorrin 2 <=> S-Adenosyl-L-homocysteine + Precorrin 3A + H+ (R03948, EC 2.1.1.130). Catalysed by precorrin-2 C20-methyltransferase / precorrin-3B C17-methyltransferase: RGF97_16985.
3) Precorrin 3A <=> Precorrin 3B. Reaction R05217. No gene is listed for this step.
4) Precorrin 3B <=> Precorrin 4. S-Adenosyl-L-methionine + Precorrin 3B <=> S-Adenosyl-L-homocysteine + Precorrin 4 (R05180, EC 2.1.1.131). Catalysed by precorrin-2 C20-methyltransferase / precorrin-3B C17-methyltransferase: RGF97_16985.
5) Precorrin 4 <=> Precorrin 5. S-Adenosyl-L-methionine + Precorrin 4 <=> S-Adenosyl-L-homocysteine + Precorrin 5 (R05181, EC 2.1.1.133). Catalysed by precorrin-4/cobalt-precorrin-4 C11-methyltransferase: cobM (RGF97_16960).
6) Precorrin 5 <=> Precorrin 6X. Reaction R05219. No gene is listed for this step.
7) Precorrin 6X <=> Precorrin 6Y. Reaction R05150. No gene is listed for this step.
8) Precorrin 6Y <=> Precorrin 8X. 2 S-Adenosyl-L-methionine + Precorrin 6Y <=> 2 S-Adenosyl-L-homocysteine + Precorrin 8X + CO2 (R05149, EC 2.1.1.132). Catalysed by precorrin-6B C5,15-methyltransferase / cobalt-precorrin-6B C5,C15-methyltransferase: cbiE (RGF97_16955), cbiE (RGF97_28265).
9) Precorrin 8X <=> Hydrogenobyrinate (R05177, EC 5.4.99.61). Catalysed by precorrin-8X/cobalt-precorrin-8 methylmutase: RGF97_16990.
10) Hydrogenobyrinate <=> Hydrogenobyrinate a,c diamide. Hydrogenobyrinate + 2 L-Glutamine + 2 ATP + 2 H2O <=> Hydrogenobyrinate a,c diamide + 2 Orthophosphate + 2 L-Glutamate + 2 ADP (R05224, EC 6.3.5.9). Catalysed by cobyrinic acid a,c-diamide synthase: RGF97_26740.
11) Hydrogenobyrinate a,c diamide <=> Cob(II)yrinate a,c diamide. Reaction R05227. No gene is listed for this step.

Reaction sequence 50 (genes listed for only part of it)
1) Pyruvate <=> (S)-2-Acetolactate. (S)-2-Acetolactate + CO2 <=> 2 Pyruvate (R00226, EC 2.2.1.6). Catalysed by acetolactate synthase I/II/III large subunit: RGF97_02010, RGF97_08740; acetolactate synthase I/III small subunit: ilvN.
2) (S)-2-Acetolactate => 3-Hydroxy-3-methyl-2-oxobutanoic acid. Reaction R05071. No gene is listed for this step.
3) 3-Hydroxy-3-methyl-2-oxobutanoic acid => (R)-2,3-Dihydroxy-3-methylbutanoate. Reaction R04440. No gene is listed for this step.
4) (R)-2,3-Dihydroxy-3-methylbutanoate <=> 3-Methyl-2-oxobutanoic acid. (R)-2,3-Dihydroxy-3-methylbutanoate <=> 3-Methyl-2-oxobutanoic acid + H2O (R04441, EC 4.2.1.9). Catalysed by dihydroxy-acid dehydratase: ilvD (RGF97_18715).
5) 3-Methyl-2-oxobutanoic acid <=> L-Valine. L-Valine + 2-Oxoglutarate <=> 3-Methyl-2-oxobutanoic acid + L-Glutamate (R01214, EC 2.6.1.42). Catalysed by branched-chain amino acid aminotransferase: RGF97_08660, RGF97_28335.
6) New starting compound: 2-Oxobutanoate <=> (S)-2-Aceto-2-hydroxybutanoate. Pyruvate + 2-Oxobutanoate <=> (S)-2-Aceto-2-hydroxybutanoate + CO2 (R08648, EC 2.2.1.6). Catalysed by acetolactate synthase I/II/III large subunit: RGF97_02010, RGF97_08740; acetolactate synthase I/III small subunit: ilvN.
7) (S)-2-Aceto-2-hydroxybutanoate => (R)-3-Hydroxy-3-methyl-2-oxopentanoate. Reaction R05069. No gene is listed for this step.
8) (R)-3-Hydroxy-3-methyl-2-oxopentanoate => (R)-2,3-Dihydroxy-3-methylpentanoate. Reaction R05068. No gene is listed for this step.
9) (R)-2,3-Dihydroxy-3-methylpentanoate <=> (S)-3-Methyl-2-oxopentanoic acid. (R)-2,3-Dihydroxy-3-methylpentanoate <=> (S)-3-Methyl-2-oxopentanoic acid + H2O (R05070, EC 4.2.1.9). Catalysed by dihydroxy-acid dehydratase: ilvD.
10) (S)-3-Methyl-2-oxopentanoic acid <=> L-Isoleucine. L-Isoleucine + 2-Oxoglutarate <=> (S)-3-Methyl-2-oxopentanoic acid + L-Glutamate (R02199, EC 2.6.1.42). Catalysed by branched-chain amino acid aminotransferase: RGF97_08660, RGF97_28335.

Reaction sequence 51 (genes listed for only part of it)
1) Phosphoenolpyruvate + D-Erythrose 4-phosphate <=> 2-Dehydro-3-deoxy-D-arabino-heptonate 7-phosphate. Phosphoenolpyruvate + D-Erythrose 4-phosphate + H2O <=> 2-Dehydro-3-deoxy-D-arabino-heptonate 7-phosphate + Orthophosphate (R01826, EC 2.5.1.54). Catalysed by 3-deoxy-7-phosphoheptulonate synthase: RGF97_25395.
2) 2-Dehydro-3-deoxy-D-arabino-heptonate 7-phosphate <=> 3-Dehydroquinate. 2-Dehydro-3-deoxy-D-arabino-heptonate 7-phosphate <=> 3-Dehydroquinate + Orthophosphate (R03083, EC 4.2.3.4). Catalysed by 3-dehydroquinate synthase: aroB (RGF97_28595).
3) 3-Dehydroquinate <=> 3-Dehydroshikimate. 3-Dehydroquinate <=> 3-Dehydroshikimate + H2O (R03084, EC 4.2.1.10). Catalysed by 3-dehydroquinate dehydratase II: aroQ (RGF97_28600).
4) 3-Dehydroshikimate <=> Shikimate. Reaction R02413. No gene is listed for this step.
5) Shikimate <=> Shikimate 3-phosphate. ATP + Shikimate <=> ADP + Shikimate 3-phosphate (R02412, EC 2.7.1.71). Catalysed by shikimate kinase: RGF97_28590.
6) Shikimate 3-phosphate <=> 5-O-(1-Carboxyvinyl)-3-phosphoshikimate. Phosphoenolpyruvate + Shikimate 3-phosphate <=> Orthophosphate + 5-O-(1-Carboxyvinyl)-3-phosphoshikimate (R03460, EC 2.5.1.19). Catalysed by 3-phosphoshikimate 1-carboxyvinyltransferase: aroA (RGF97_10175).
7) 5-O-(1-Carboxyvinyl)-3-phosphoshikimate <=> Chorismate. 5-O-(1-Carboxyvinyl)-3-phosphoshikimate <=> Chorismate + Orthophosphate (R01714, EC 4.2.3.5). Catalysed by chorismate synthase: aroC (RGF97_28585).

Reaction sequence 52
1) Chorismate <=> Anthranilate. Chorismate + Ammonia <=> Anthranilate + Pyruvate + H2O (R00985, EC 4.1.3.27). Catalysed by anthranilate synthase component I: RGF97_25815. Alternatively: Chorismate + L-Glutamine <=> Anthranilate + Pyruvate + L-Glutamate (R00986, EC 4.1.3.27). Catalysed by anthranilate synthase component I: RGF97_25815.
2) Anthranilate <=> N-(5-Phospho-D-ribosyl)anthranilate. N-(5-Phospho-D-ribosyl)anthranilate + Diphosphate <=> Anthranilate + 5-Phospho-alpha-D-ribose 1-diphosphate (R01073, EC 2.4.2.18). Catalysed by anthranilate phosphoribosyltransferase: trpD (RGF97_25250).
3) N-(5-Phospho-D-ribosyl)anthranilate <=> 1-(2-Carboxyphenylamino)-1-deoxy-D-ribulose 5-phosphate (R03509, EC 5.3.1.24). Catalysed by phosphoribosyl isomerase A: priA.
4) 1-(2-Carboxyphenylamino)-1-deoxy-D-ribulose 5-phosphate <=> Indoleglycerol phosphate. 1-(2-Carboxyphenylamino)-1-deoxy-D-ribulose 5-phosphate <=> Indoleglycerol phosphate + CO2 + H2O (R03508, EC 4.1.1.48). Catalysed by indole-3-glycerol phosphate synthase: trpC (RGF97_25835).
5) Indoleglycerol phosphate <=> L-Tryptophan. L-Serine + Indoleglycerol phosphate <=> L-Tryptophan + D-Glyceraldehyde 3-phosphate + H2O (R02722, EC 4.2.1.20). Catalysed by tryptophan synthase alpha chain: trpA (RGF97_25850); tryptophan synthase beta chain: trpB (RGF97_25845).

Reaction sequence 53 (genes listed for only part of it)
1) Cob(II)yrinate a,c diamide <=> Adenosyl cobyrinate a,c diamide. 2 ATP + 2 Cob(II)yrinate a,c diamide + [Reduced NADPH---hemoprotein reductase] <=> 2 Triphosphate + 2 Adenosyl cobyrinate a,c diamide + [Oxidized NADPH---hemoprotein reductase] (R12184, EC 2.5.1.17). Catalysed by cob(I)alamin adenosyltransferase: RGF97_09350; cob(I)alamin adenosyltransferase: cobO (RGF97_26745).
2) Adenosyl cobyrinate a,c diamide <=> Adenosyl cobyrinate hexaamide. Adenosyl cobyrinate a,c diamide + 4 L-Glutamine + 4 ATP + 4 H2O <=> Adenosyl cobyrinate hexaamide + 4 L-Glutamate + 4 Orthophosphate + 4 ADP (R05225, EC 6.3.5.10). Catalysed by adenosylcobyric acid synthase: RGF97_26755.
3) Adenosyl cobyrinate hexaamide <=> Adenosyl cobinamide. ATP + Adenosyl cobyrinate hexaamide + (R)-1-Aminopropan-2-ol <=> ADP + Orthophosphate + Adenosyl cobinamide (R07302, EC 6.3.1.10). Catalysed by adenosylcobinamide-phosphate synthase: RGF97_26760.
4) Adenosyl cobinamide <=> Adenosyl cobinamide phosphate. Reaction R05221 or R06558. No gene is listed for this step.
* Alternative to steps 3-4: Adenosyl cobyrinate hexaamide <=> Adenosyl cobinamide phosphate. Adenosyl cobyrinate hexaamide + D-1-Aminopropan-2-ol O-phosphate + ATP <=> Adenosyl cobinamide phosphate + ADP + Orthophosphate (R06529, EC 6.3.1.10). Catalysed by adenosylcobinamide-phosphate synthase: RGF97_26760.
5) Adenosyl cobinamide phosphate <=> Adenosine-GDP-cobinamide. Reaction R05222. No gene is listed for this step.
6) New starting compound: Dimethylbenzimidazole <=> N1-(5-Phospho-alpha-D-ribosyl)-5,6-dimethylbenzimidazole. Reaction R04148. No gene is listed for this step.
7) N1-(5-Phospho-alpha-D-ribosyl)-5,6-dimethylbenzimidazole <=> alpha-Ribazole. N1-(5-Phospho-alpha-D-ribosyl)-5,6-dimethylbenzimidazole + H2O <=> alpha-Ribazole + Orthophosphate (R04594, EC 3.1.3.73). Catalysed by ribonuclease H / adenosylcobalamin/alpha-ribazole phosphatase: RGF97_24455.
8) Adenosine-GDP-cobinamide + alpha-Ribazole <=> Cobamide coenzyme. Cobamide coenzyme + GMP <=> Adenosine-GDP-cobinamide + alpha-Ribazole (R05223, EC 2.7.8.26). Catalysed by adenosylcobinamide-GDP ribazoletransferase: cobS (RGF97_25095).

Reaction sequence 54 (genes listed for only part of it)
1) L-Glutamate <=> N-Acetyl-L-glutamate. Acetyl-CoA + L-Glutamate <=> CoA + N-Acetyl-L-glutamate (R00259, EC 2.3.1.1). Catalysed by amino-acid N-acetyltransferase: RGF97_18535; glutamate N-acetyltransferase / amino-acid N-acetyltransferase: argJ (RGF97_28155).
2) N-Acetyl-L-glutamate <=> N-Acetyl-L-glutamate 5-phosphate. Reaction R02649. No gene is listed for this step.
3) N-Acetyl-L-glutamate 5-phosphate <=> N-Acetyl-L-glutamate 5-semialdehyde. N-Acetyl-L-glutamate 5-semialdehyde + Orthophosphate + NADP+ <=> N-Acetyl-L-glutamate 5-phosphate + NADPH + H+ (R03443, EC 1.2.1.38). Catalysed by N-acetyl-gamma-glutamyl-phosphate reductase: argC (RGF97_28150).
4) N-Acetyl-L-glutamate 5-semialdehyde <=> N-Acetylornithine. N-Acetylornithine + 2-Oxoglutarate <=> N-Acetyl-L-glutamate 5-semialdehyde + L-Glutamate (R02283, EC 2.6.1.11). Catalysed by acetylornithine/N-succinyldiaminopimelate aminotransferase: RGF97_28165.
5) N-Acetylornithine + Carbamoyl phosphate <=> N-Acetyl-L-citrulline. Reaction R07245. No gene is listed for this step.
6) N-Acetyl-L-citrulline <=> L-Citrulline. Reaction R09107. No gene is listed for this step.
7) L-Citrulline + L-Aspartate <=> N-(L-Arginino)succinate. Reaction R01954 (RGF97_28190), as in step 4 of reaction sequence 10.
8) N-(L-Arginino)succinate <=> L-Arginine + Fumarate. Reaction R01086 (argH), as in step 5 of reaction sequence 10.

Reaction sequence 55 (genes listed for only part of it)
1) L-2-Aminoadipate <=> LysW-gamma-L-alpha-aminoadipate. L-2-Aminoadipate + alpha-Aminoadipate carrier protein LysW + ATP <=> LysW-gamma-L-alpha-aminoadipate + ADP + Orthophosphate (R09775, EC 6.3.2.43). Catalysed by [lysine-biosynthesis-protein LysW]---L-2-aminoadipate ligase: RGF97_02730, RGF97_22075.
2) LysW-gamma-L-alpha-aminoadipate <=> LysW-gamma-L-alpha-aminoadipyl 6-phosphate. LysW-gamma-L-alpha-aminoadipate + ATP <=> LysW-gamma-L-alpha-aminoadipyl 6-phosphate + ADP (R09776, EC 2.7.2.17). Catalysed by [amino group carrier protein]-L-2-aminoadipate/L-glutamate 6-kinase: RGF97_02775, RGF97_22060.
3) LysW-gamma-L-alpha-aminoadipyl 6-phosphate <=> LysW-gamma-L-alpha-aminoadipate 6-semialdehyde. LysW-gamma-L-alpha-aminoadipyl 6-phosphate + NADPH + H+ <=> LysW-gamma-L-alpha-aminoadipate 6-semialdehyde + NADP+ + Orthophosphate (R09777, EC 1.2.1.103). Catalysed by [amino group carrier protein]-6-phospho-L-2-aminoadipate/5-phospho-L-glutamate reductase: argC (RGF97_02770), argC (RGF97_22065).
4) LysW-gamma-L-alpha-aminoadipate 6-semialdehyde <=> LysW-gamma-L-lysine. Reaction R09778. No gene is listed for this step.
5) LysW-gamma-L-lysine <=> L-Lysine. LysW-gamma-L-lysine + H2O <=> L-Lysine + alpha-Aminoadipate carrier protein LysW (R09779, EC 3.5.1.130). Catalysed by [amino group carrier protein]-lysine/ornithine hydrolase: RGF97_02725, RGF97_22055.

Reaction sequence 56 (genes listed for only part of it)
1) Uracil <=> 5,6-Dihydrouracil. Reaction R00978 or R00977. No gene is listed for this step.
2) 5,6-Dihydrouracil <=> 3-Ureidopropionate. 5,6-Dihydrouracil + H2O <=> 3-Ureidopropionate (R02269, EC 3.5.2.2). Catalysed by dihydropyrimidinase: hydA (RGF97_04490).
3) 3-Ureidopropionate <=> beta-Alanine. 3-Ureidopropionate + H2O <=> beta-Alanine + CO2 + Ammonia (R00905, EC 3.5.1.6). Catalysed by beta-ureidopropionase: RGF97_04500; beta-ureidopropionase / N-carbamoyl-L-amino-acid hydrolase: RGF97_20245.
4) New starting compound: Thymine <=> (R)-5,6-Dihydrothymine. Reaction R01415 or R11026. No gene is listed for this step.
5) (R)-5,6-Dihydrothymine <=> (R)-3-Ureidoisobutyrate. (R)-5,6-Dihydrothymine + H2O <=> (R)-3-Ureidoisobutyrate (R03055, EC 3.5.2.2). Catalysed by dihydropyrimidinase: hydA.
6) (R)-3-Ureidoisobutyrate <=> (R)-3-Amino-2-methylpropanoate. (R)-3-Ureidoisobutyrate + H2O <=> (R)-3-Amino-2-methylpropanoate + CO2 + Ammonia (R04666, EC 3.5.1.6). Catalysed by beta-ureidopropionase: RGF97_04500; beta-ureidopropionase / N-carbamoyl-L-amino-acid hydrolase: RGF97_20245.

Reaction sequence 57 (genes listed for only part of it)
1) L-Aspartate <=> 4-Phospho-L-aspartate. Reaction R00480. No gene is listed for this step.
2) 4-Phospho-L-aspartate <=> L-Aspartate 4-semialdehyde. Reaction R02291 (RGF97_17655), as in step 2 of reaction sequence 42.
3) L-Aspartate 4-semialdehyde <=> L-2,4-Diaminobutanoate. L-Glutamate + L-Aspartate 4-semialdehyde <=> 2-Oxoglutarate + L-2,4-Diaminobutanoate (R06977, EC 2.6.1.76). Catalysed by diaminobutyrate-2-oxoglutarate transaminase: RGF97_07325, ectB (RGF97_32850).
4) L-2,4-Diaminobutanoate <=> N(gamma)-Acetyldiaminobutyrate. L-2,4-Diaminobutanoate + Acetyl-CoA <=> N(gamma)-Acetyldiaminobutyrate + CoA (R06978, EC 2.3.1.178). Catalysed by L-2,4-diaminobutyric acid acetyltransferase: ectA (RGF97_32855).
5) N(gamma)-Acetyldiaminobutyrate <=> Ectoine. N(gamma)-Acetyldiaminobutyrate <=> H2O + Ectoine (R06979, EC 4.2.1.108). Catalysed by L-ectoine synthase: RGF97_13750, RGF97_32845.

Reaction sequence 58 (genes listed for only part of it)
1) L-Tyrosine <=> 3-(4-Hydroxyphenyl)pyruvate. L-Tyrosine + 2-Oxoglutarate <=> 3-(4-Hydroxyphenyl)pyruvate + L-Glutamate (R00734, EC 2.6.1.1, 2.6.1.9). Catalysed by aspartate aminotransferase: RGF97_12825, RGF97_22330; histidinol-phosphate aminotransferase: cobC.
2) 3-(4-Hydroxyphenyl)pyruvate <=> Homogentisate. 3-(4-Hydroxyphenyl)pyruvate + Oxygen <=> Homogentisate + CO2 (R02521, EC 1.13.11.27). Catalysed by 4-hydroxyphenylpyruvate dioxygenase: hppD (RGF97_21020).
3) Homogentisate <=> 4-Maleylacetoacetate. Homogentisate + Oxygen <=> 4-Maleylacetoacetate (R02519, EC 1.13.11.5). Catalysed by homogentisate 1,2-dioxygenase: hmgA (RGF97_27460).
4) 4-Maleylacetoacetate <=> 4-Fumarylacetoacetate. Reaction R03181. No gene is listed for this step.
5) 4-Fumarylacetoacetate <=> Acetoacetate + Fumarate. Acetoacetate + Fumarate <=> 4-Fumarylacetoacetate + H2O (R01364, EC 3.7.1.2). Catalysed by fumarylacetoacetase: fahA (RGF97_13120).

Reaction sequence 59 (genes listed for only part of it)
1) L-Valine <=> 3-Methyl-2-oxobutanoic acid. Reaction R01214 (RGF97_08660, RGF97_28335), as in step 5 of reaction sequence 50.
2) 3-Methyl-2-oxobutanoic acid <=> 2-Dehydropantoate. 5,10-Methylenetetrahydrofolate + 3-Methyl-2-oxobutanoic acid + H2O <=> Tetrahydrofolate + 2-Dehydropantoate (R01226, EC 2.1.2.11). Catalysed by 3-methyl-2-oxobutanoate hydroxymethyltransferase: panB (RGF97_24735).
3) 2-Dehydropantoate <=> (R)-Pantoate. Reaction R02472. No gene is listed for this step.
4) New starting compound: L-Aspartate <=> beta-Alanine. L-Aspartate <=> beta-Alanine + CO2 (R00489, EC 4.1.1.11, 4.1.1.15). Catalysed by aspartate 1-decarboxylase: RGF97_02365; glutamate decarboxylase: RGF97_18330.
5) (R)-Pantoate + beta-Alanine <=> Pantothenate. ATP + (R)-Pantoate + beta-Alanine <=> AMP + Diphosphate + Pantothenate (R02473, EC 6.3.2.1). Catalysed by pantoate--beta-alanine ligase: panC (RGF97_18500).

Reaction sequence 60
1) 3-Methyl-2-oxobutanoic acid + Acetyl-CoA <=> alpha-Isopropylmalate. alpha-Isopropylmalate + CoA <=> Acetyl-CoA + 3-Methyl-2-oxobutanoic acid + H2O (R01213, EC 2.3.3.13). Catalysed by 2-isopropylmalate synthase: cimA (RGF97_08620), leuA (RGF97_23335).
2) alpha-Isopropylmalate => (2R,3S)-3-Isopropylmalate. alpha-Isopropylmalate <=> 2-Isopropylmaleate + H2O (R03968, EC 4.2.1.33). Catalysed by 3-isopropylmalate/(R)-2-methylmalate dehydratase small subunit: leuD (RGF97_08455). Then: (2R,3S)-3-Isopropylmalate <=> 2-Isopropylmaleate + H2O (R04001, EC 4.2.1.33). Catalysed by 3-isopropylmalate/(R)-2-methylmalate dehydratase small subunit: leuD.
3) (2R,3S)-3-Isopropylmalate <=> 4-Methyl-2-oxopentanoate. (2R,3S)-3-Isopropylmalate + NAD+ <=> (2S)-2-Isopropyl-3-oxosuccinate + NADH + H+ (R04426, EC 1.1.1.85). Catalysed by 3-isopropylmalate dehydrogenase: RGF97_08665. Then: 4-Methyl-2-oxopentanoate + CO2 <=> (2S)-2-Isopropyl-3-oxosuccinate (R01652). Non-enzymatic.

Reaction sequence 61 (genes listed for only part of it)
1) GTP <=> (8S)-3',8-Cyclo-7,8-dihydroguanosine 5'-triphosphate. GTP + S-Adenosyl-L-methionine + Reduced acceptor <=> (8S)-3',8-Cyclo-7,8-dihydroguanosine 5'-triphosphate + 5'-Deoxyadenosine + L-Methionine + Acceptor (R09394, EC 4.1.99.22). Catalysed by GTP 3',8-cyclase: moaA (RGF97_26910).
2) (8S)-3',8-Cyclo-7,8-dihydroguanosine 5'-triphosphate <=> Precursor Z. (8S)-3',8-Cyclo-7,8-dihydroguanosine 5'-triphosphate + H2O <=> Precursor Z + Diphosphate (R11372, EC 4.6.1.17). Catalysed by cyclic pyranopterin monophosphate synthase: moaC (RGF97_19595).
3) Precursor Z <=> Molybdopterin. Precursor Z + 2 Thiocarboxy-[sulfur-carrier protein] <=> Molybdopterin + 2 Sulfur-carrier protein (R09395, EC 2.8.1.12). Catalysed by molybdopterin synthase catalytic subunit: RGF97_10250.
4) Molybdopterin <=> Adenylated molybdopterin. Reaction R09726. No gene is listed for this step.
5) Adenylated molybdopterin <=> Molybdoenzyme molybdenum cofactor. Adenylated molybdopterin + Molybdate <=> Molybdoenzyme molybdenum cofactor + AMP + H2O (R09735, EC 2.10.1.1). Catalysed by molybdopterin molybdotransferase: RGF97_19590.

Reaction sequence 62 (genes listed for only part of it)
1) D-Fructose 6-phosphate <=> D-Glucosamine 6-phosphate. L-Glutamine + D-Fructose 6-phosphate <=> L-Glutamate + D-Glucosamine 6-phosphate (R00768, EC 2.6.1.16). Catalysed by glutamine---fructose-6-phosphate transaminase (isomerizing): glmS (RGF97_12410), glmS (RGF97_21565).
2) D-Glucosamine 6-phosphate <=> alpha-D-Glucosamine 1-phosphate. Reaction R02060. No gene is listed for this step.
3) alpha-D-Glucosamine 1-phosphate <=> N-Acetyl-alpha-D-glucosamine 1-phosphate. Acetyl-CoA + alpha-D-Glucosamine 1-phosphate <=> CoA + N-Acetyl-alpha-D-glucosamine 1-phosphate (R05332, EC 2.3.1.157). Catalysed by bifunctional UDP-N-acetylglucosamine pyrophosphorylase / glucosamine-1-phosphate N-acetyltransferase: glmU (RGF97_19920).
4) N-Acetyl-alpha-D-glucosamine 1-phosphate <=> UDP-N-acetyl-alpha-D-glucosamine. UTP + N-Acetyl-alpha-D-glucosamine 1-phosphate <=> Diphosphate + UDP-N-acetyl-alpha-D-glucosamine (R00416, EC 2.7.7.23). Catalysed by bifunctional UDP-N-acetylglucosamine pyrophosphorylase / glucosamine-1-phosphate N-acetyltransferase: glmU.
5) UDP-N-acetyl-alpha-D-glucosamine <=> UDP-N-acetyl-3-(1-carboxyvinyl)-D-glucosamine. Phosphoenolpyruvate + UDP-N-acetyl-alpha-D-glucosamine <=> UDP-N-acetyl-3-(1-carboxyvinyl)-D-glucosamine + Orthophosphate (R00660, EC 2.5.1.7). Catalysed by UDP-N-acetylglucosamine 1-carboxyvinyltransferase: murA (RGF97_20780), RGF97_22430.
6) UDP-N-acetyl-3-(1-carboxyvinyl)-D-glucosamine <=> UDP-N-acetylmuramate. Reaction R03191 or R03192. No gene is listed for this step.

Reaction sequence 63
1) Chorismate <=> Prephenate (R01715, EC 5.4.99.5). Catalysed by chorismate mutase: RGF97_26035; chorismate mutase: RGF97_12185; chorismate mutase: RGF97_03385.
2) Prephenate <=> 3-(4-Hydroxyphenyl)pyruvate. Prephenate + NAD+ <=> 3-(4-Hydroxyphenyl)pyruvate + CO2 + NADH + H+ (R01728, EC 1.3.1.12). Catalysed by prephenate dehydrogenase: RGF97_27250.
3) 3-(4-Hydroxyphenyl)pyruvate <=> L-Tyrosine. Reaction R00734 (RGF97_12825, RGF97_22330, cobC), as in step 1 of reaction sequence 58.

Reaction sequence 64 (genes listed for only part of it)
1) L-Methionine <=> S-Adenosyl-L-methionine. Orthophosphate + Diphosphate + S-Adenosyl-L-methionine <=> ATP + L-Methionine + H2O (R00177, EC 2.5.1.6). Catalysed by S-adenosylmethionine synthetase: metK (RGF97_06430), metK (RGF97_14240), RGF97_17790, metK (RGF97_28690).
2) S-Adenosyl-L-methionine <=> S-Adenosyl-L-homocysteine. Reaction R04858. No gene is listed for this step.
3) S-Adenosyl-L-homocysteine <=> L-Homocysteine. S-Adenosyl-L-homocysteine + H2O <=> Adenosine + L-Homocysteine (R00192, EC 3.13.2.1). Catalysed by adenosylhomocysteinase: ahcY (RGF97_06450), ahcY (RGF97_14220), ahcY (RGF97_20495).
4) L-Serine + L-Homocysteine <=> L-Cystathionine. L-Serine + L-Homocysteine <=> L-Cystathionine + H2O (R01290, EC 4.2.1.22). Catalysed by cystathionine beta-synthase: RGF97_20190.

Reaction sequence 65 (genes listed for only part of it)
1) IMP <=> N6-(1,2-Dicarboxyethyl)-AMP. Reaction R01135. No gene is listed for this step.
2) N6-(1,2-Dicarboxyethyl)-AMP <=> AMP. N6-(1,2-Dicarboxyethyl)-AMP <=> Fumarate + AMP (R01083, EC 4.3.2.2). Catalysed by adenylosuccinate lyase: purB.
3) AMP <=> ADP. ATP + AMP <=> 2 ADP (R00127, EC 2.7.4.3). Catalysed by adenylate kinase: RGF97_12495.
4) ADP <=> ATP. ATP + NDP <=> ADP + Nucleoside triphosphate (R00331, EC 2.7.4.6). Catalysed by nucleoside-diphosphate kinase: ndk.

Reaction sequence 66 (genes listed for only part of it)
1) Tetrahydrofolate <=> 5,10-Methylenetetrahydrofolate. 5,10-Methylenetetrahydrofolate + Glycine + H2O <=> Tetrahydrofolate + L-Serine (R00945, EC 2.1.2.1). Catalysed by glycine hydroxymethyltransferase: glyA (RGF97_08930), glyA (RGF97_09435).
2) 5,10-Methylenetetrahydrofolate <=> 5,10-Methenyltetrahydrofolate. 5,10-Methylenetetrahydrofolate + NADP+ <=> 5,10-Methenyltetrahydrofolate + NADPH (R01220, EC 1.5.1.5). Catalysed by methylenetetrahydrofolate dehydrogenase (NADP+) / methenyltetrahydrofolate cyclohydrolase: RGF97_00790, RGF97_12035.
3) 5,10-Methenyltetrahydrofolate <=> 10-Formyltetrahydrofolate. 5,10-Methenyltetrahydrofolate + H2O <=> 10-Formyltetrahydrofolate + H+ (R01655, EC 3.5.4.9). Catalysed by methylenetetrahydrofolate dehydrogenase (NADP+) / methenyltetrahydrofolate cyclohydrolase: RGF97_00790, RGF97_12035.
4) 10-Formyltetrahydrofolate <=> Tetrahydrofolate. Reaction R00943. No gene is listed for this step.

Reaction sequence 67 (genes listed for only part of it)
1) Pimeloyl-[acyl-carrier protein] <=> 8-Amino-7-oxononanoate. Pimeloyl-[acyl-carrier protein] + L-Alanine <=> 8-Amino-7-oxononanoate + Acyl-carrier protein + CO2 (R10124, EC 2.3.1.47). Catalysed by 8-amino-7-oxononanoate synthase: RGF97_29725.
2) New starting compound: Pimeloyl-CoA <=> 8-Amino-7-oxononanoate. Pimeloyl-CoA + L-Alanine <=> 8-Amino-7-oxononanoate + CoA + CO2 (R03210, EC 2.3.1.47). Catalysed by 8-amino-7-oxononanoate synthase: RGF97_29725.
3) 8-Amino-7-oxononanoate <=> 7,8-Diaminononanoate. Reaction R03231. No gene is listed for this step.
4) 7,8-Diaminononanoate <=> Dethiobiotin. Reaction R03182. No gene is listed for this step.
5) Dethiobiotin <=> Biotin. Dethiobiotin + Sulfur donor + 2 S-Adenosyl-L-methionine + 2 e- + 2 H+ <=> Biotin + 2 L-Methionine + 2 5'-Deoxyadenosine (R01078, EC 2.8.1.6). Catalysed by biotin synthase: bioB (RGF97_29720).

The pathway described above: Metabolic pathways - Streptomyces roseicoloratus
KEGG pathway sroc01100
